# Cardiolipin Biosynthesis CL(a-13:0/i-12:0/i-17:0/i-17:0)[rac] (SMP0375690)

Organism: Homo sapiens
Category: Metabolite Pathway / Metabolic

## Description
Cardiolipin (CL) is an important component of the inner mitochondrial membrane where it constitutes about 20% of the total lipid composition. It is essential for the optimal function of numerous enzymes that are involved in mitochondrial energy metabolism (Wikipedia). Cardiolipin biosynthesis occurs mainly in the mitochondria, but there also exists an alternative synthesis route for CDP-diacylglycerol that takes place in the endoplasmic reticulum. This second route may supplement this pathway. All membrane-localized enzymes are coloured dark green in the image. First, dihydroxyacetone phosphate (or glycerone phosphate) from glycolysis is used by the cytosolic enzyme glycerol-3-phosphate dehydrogenase [NAD(+)] to synthesize sn-glycerol 3-phosphate. Second, the mitochondrial outer membrane enzyme glycerol-3-phosphate acyltransferase esterifies an acyl-group to the sn-1 position of sn-glycerol 3-phosphate to form 1-acyl-sn-glycerol 3-phosphate (lysophosphatidic acid or LPA). Third, the enzyme 1-acyl-sn-glycerol-3-phosphate acyltransferase converts LPA into phosphatidic acid (PA or 1,2-diacyl-sn-glycerol 3-phosphate) by esterifying an acyl-group to the sn-2 position of the glycerol backbone. PA is then transferred to the inner mitochondrial membrane to continue cardiolipin synthesis. Fourth, magnesium-dependent phosphatidate cytidylyltransferase catalyzes the conversion of PA into CDP-diacylglycerol. Fifth, CDP-diacylglycerol--glycerol-3-phosphate 3-phosphatidyltransferase synthesizes phosphatidylglycerophosphate (PGP). Sixth, phosphatidylglycerophosphatase and protein-tyrosine phosphatase dephosphorylates PGP to form phosphatidylglycerol (PG). Last, cardiolipin synthase catalyzes the synthesis of cardiolipin by transferring a phosphatidyl group from a second CDP-diacylglycerol to PG. It requires a divalent metal cation cofactor.

## Reactions among these elements
1. Dihydroxyacetone phosphate + NADH => Glycerol 3-phosphate + NAD; catalyst: Glycerol-3-phosphate dehydrogenase [NAD(+)], cytoplasmic (GPD1)
2. Anteisotridecanoyl-CoA + Glycerol 3-phosphate => Coenzyme A + LysoPA(a-13:0/0:0); catalyst: Glycerol-3-phosphate acyltransferase (GPAM)
3. LysoPA(a-13:0/0:0) + Isododecanoyl-CoA => PA(a-13:0/i-12:0) + Coenzyme A; catalyst: 1-Acyl-sn-glycerol-3-phosphate acyltransferase epsilon (AGPAT5)
4. Cytidine triphosphate + PA(a-13:0/i-12:0) => Pyrophosphate + CDP-DG(a-13:0/i-12:0); catalyst: Phosphatidate cytidylyltransferase 2 (CDS2)
5. CDP-DG(a-13:0/i-12:0) + Glycerol 3-phosphate => PGP(a-13:0/i-12:0) + Cytidine monophosphate; catalyst: CDP-diacylglycerol--glycerol-3-phosphate 3-phosphatidyltransferase, mitochondrial (PGS1)

## Proteins
Glycerol-3-phosphate dehydrogenase [NAD(+)], cytoplasmic (GPD1, P21695); 1-Acyl-sn-glycerol-3-phosphate acyltransferase epsilon (AGPAT5, Q9NUQ2); Phosphatidate cytidylyltransferase 2 (CDS2, O95674); CDP-diacylglycerol--glycerol-3-phosphate 3-phosphatidyltransferase, mitochondrial (PGS1, Q32NB8); Phosphatidylglycerophosphatase and protein-tyrosine phosphatase 1 (PTPMT1, Q8WUK0); Cardiolipin synthase (CRLS1, Q9UJA2); Glycerol-3-phosphate acyltransferase

## Genes in the diagram
GPAM

## Metabolites
Anteisotridecanoyl-CoA; CDP-DG(a-13:0/i-12:0); CDP-DG(i-17:0/i-17:0); Coenzyme A; Cytidine monophosphate; Cytidine triphosphate; Dihydroxyacetone phosphate; Glycerol 3-phosphate; Hydrogen Ion; Isododecanoyl-CoA; LysoPA(a-13:0/0:0); NAD; NADH; PA(a-13:0/i-12:0); PG(16:0/16:0); PGP(a-13:0/i-12:0); Phosphate; Pyrophosphate; Water

## References
PMID 16678169, PMID 21173190, PMID 22409430, PMID 18238778, PMID 16460752, PMID 24549054, PMID 7772607, PMID 14702039, PMID 17974005